# Cardiolipin Biosynthesis CL(i-14:0/i-12:0/i-24:0/i-16:0) (SMP0061961, PW062913)

Organism: Homo sapiens
Category: Metabolite Pathway / Disease

## Reactions
1. NADH + Dihydroxyacetone phosphate + Hydrogen Ion => NAD + Glycerol 3-phosphate; catalyst: Glycerol-3-phosphate dehydrogenase [NAD(+)], cytoplasmic (GPD1)
2. Isotetradecanoyl-CoA + Glycerol 3-phosphate => Coenzyme A + LPA(i-14:0/0:0); catalyst: Glycerol-3-phosphate acyltransferase 1, mitochondrial (GPAM)
3. LPA(i-14:0/0:0) + Isododecanoyl-CoA => Coenzyme A + PA(i-14:0/i-12:0); catalyst: 1-acyl-sn-glycerol-3-phosphate acyltransferase epsilon (AGPAT5)
4. PA(i-14:0/i-12:0) + Cytidine triphosphate => CDP-DG(i-14:0/i-12:0) + Pyrophosphate; catalyst: Phosphatidate cytidylyltransferase 2 (CDS2); EC 2.7.7.41
5. CDP-DG(i-14:0/i-12:0) + Glycerol 3-phosphate => Cytidine monophosphate + PGP(i-14:0/i-12:0); catalyst: CDP-diacylglycerol--glycerol-3-phosphate 3-phosphatidyltransferase, mitochondrial (PGS1); EC 2.7.8.5
6. Water + PGP(i-14:0/i-12:0) => PG(i-14:0/i-12:0) + Phosphate; catalyst: Phosphatidylglycerophosphatase and protein-tyrosine phosphatase 1 (PTPMT1)
7. PG(i-14:0/i-12:0) + CDP-DG(i-24:0/i-16:0) => Cytidine monophosphate + CL(i-14:0/i-12:0/i-24:0/i-16:0); catalyst: Cardiolipin synthase (CRLS1)

## Linked pathways
Glycolysis via Dihydroxyacetone phosphate

## Proteins
Phosphatidate cytidylyltransferase 2 (CDS2, O95674); Cardiolipin synthase (CRLS1, Q9UJA2); CDP-diacylglycerol--glycerol-3-phosphate 3-phosphatidyltransferase, mitochondrial (PGS1, Q32NB8); Glycerol-3-phosphate acyltransferase 1, mitochondrial (GPAM, Q9HCL2); Glycerol-3-phosphate dehydrogenase [NAD(+)], cytoplasmic (GPD1, P21695); Phosphatidylglycerophosphatase and protein-tyrosine phosphatase 1 (PTPMT1, Q8WUK0); 1-acyl-sn-glycerol-3-phosphate acyltransferase epsilon (AGPAT5, Q9NUQ2)

## Metabolites
CDP-DG(i-14:0/i-12:0); CDP-DG(i-24:0/i-16:0); CL(i-14:0/i-12:0/i-24:0/i-16:0); Coenzyme A; Cytidine monophosphate; Cytidine triphosphate; Dihydroxyacetone phosphate; Glycerol 3-phosphate; Hydrogen Ion; Isododecanoyl-CoA; Isotetradecanoyl-CoA; LPA(i-14:0/0:0); NAD; NADH; PA(i-14:0/i-12:0); PG(i-14:0/i-12:0); PGP(i-14:0/i-12:0); Phosphate; Pyrophosphate; Water

## Summary
Cardiolipin (CL) is an important component of the inner mitochondrial membrane where it constitutes about 20% of the total lipid composition. It is essential for the optimal function of numerous enzymes that are involved in mitochondrial energy metabolism. (Wikipedia) Cardiolipin biosynthesis occurs mainly in the mitochondria, but there also exists an alternative synthesis route for CDP-diacylglycerol that takes place in the endoplasmic reticulum. This second route may supplement this pathway. All membrane-localized enzymes are coloured dark green in the image. First, dihydroxyacetone phosphate (or glycerone phosphate) from glycolysis is used by the cytosolic enzyme glycerol-3-phosphate dehydrogenase [NAD(+)] to synthesize sn-glycerol 3-phosphate. Second, the mitochondrial outer membrane enzyme glycerol-3-phosphate acyltransferase esterifies an acyl-group to the sn-1 position of sn-glycerol 3-phosphate to form 1-acyl-sn-glycerol 3-phosphate (lysophosphatidic acid or LPA). Third, the enzyme 1-acyl-sn-glycerol-3-phosphate acyltransferase converts LPA into phosphatidic acid (PA or 1,2-diacyl-sn-glycerol 3-phosphate) by esterifying an acyl-group to the sn-2 position of the glycerol backbone. PA is then transferred to the inner mitochondrial membrane to continue cardiolipin synthesis. Fourth, magnesium-dependent phosphatidate cytidylyltransferase catalyzes the conversion of PA into CDP-diacylglycerol. Fifth, CDP-diacylglycerol--glycerol-3-phosphate 3-phosphatidyltransferase synthesizes phosphatidylglycerophosphate (PGP). Sixth, phosphatidylglycerophosphatase and protein-tyrosine phosphatase dephosphorylates PGP to form phosphatidylglycerol (PG). Last, cardiolipin synthase catalyzes the synthesis of cardiolipin by transferring a phosphatidyl group from a second CDP-diacylglycerol to PG. It requires a divalent metal cation cofactor. Newly synthesized cardiolipins undergo remodeling, a process carried out by the enzyme tafazzin. A mutated tafazzin gene disrupts this post-synthetic remodeling and causes Barth syndrome (BTHS), an X-linked human disease (PMID: 16973164). BTHS patients seem to lack acyl specificity and consequently, many potential cardiolipin species can exist (PMID: 16226238).

## References
PMID 16678169, PMID 21173190, PMID 22409430, PMID 18238778, PMID 16460752, PMID 24549054, PMID 7772607, PMID 14702039, PMID 17974005